# De Novo Triacylglycerol Biosynthesis TG(i-21:0/a-17:0/i-19:0) (PW166364)

Organism: Bos taurus
Category: Metabolic
Propagated by homology from PW042072

## Description
A triglyceride (TG, triacylglycerol, TAG, or triacylglyceride) is an ester derived from glycerol and three fatty acids. Triglycerides are the main constituents of body fat in humans and other animals, as well as vegetable fat. They are also present in the blood to enable the bidirectional transference of adipose fat and blood glucose from the liver, and are a major component of human skin oils. (Wikipedia) De novo biosynthesis of triglycerides is also known as the phosphatidic acid pathway, and it is mainly associated with the liver and adipose tissue. All membrane-localized enzymes are coloured dark green in the image. First, dihydroxyacetone phosphate (or glycerone phosphate) from glycolysis is used by the cytosolic enzyme glycerol-3-phosphate dehydrogenase [NAD(+)] to synthesize sn-glycerol 3-phosphate. Second, the mitochondrial outer membrane enzyme glycerol-3-phosphate acyltransferase esterifies an acyl-group to the sn-1 position of sn-glycerol 3-phosphate to form 1-acyl-sn-glycerol 3-phosphate (lysophosphatidic acid or LPA). The next three steps are localized to the endoplasmic reticulum membrane. The enzyme 1-acyl-sn-glycerol-3-phosphate acyltransferase converts LPA into phosphatidic acid (1,2-diacyl-sn-glycerol 3-phosphate) by esterifying an acyl-group to the sn-2 position of the glycerol backbone. Next, magnesium-dependent phosphatidate phosphatase catalyzes the conversion of phosphatidic acid into diacylglycerol. Last, the enzyme diacylglycerol O-acyltransferase synthesizes triacylglycerol from diacylglycerol and a fatty acyl-CoA.

## Reactions among these elements
1. Dihydroxyacetone phosphate + NADH => Glycerol 3-phosphate + NAD; enzyme: Glycerol-3-phosphate dehydrogenase [NAD(+)], cytoplasmic (GPD1)
2. Isoheneicosanoyl-CoA + Glycerol 3-phosphate => Coenzyme A + LysoPA(i-21:0/0:0); enzyme: Glycerol-3-phosphate acyltransferase (GNPAT)
3. LysoPA(i-21:0/0:0) + Anteisoheptadecanoyl-CoA => Coenzyme A + PA(i-21:0/a-17:0); enzyme: 1-Acyl-sn-glycerol-3-phosphate acyltransferase (AGPAT1)
4. PA(i-21:0/a-17:0) + Water => DG(i-21:0/a-17:0/0:0) + Phosphate; enzyme: Phosphatidate phosphatase
5. DG(i-21:0/a-17:0/0:0) + Isononadecanoyl-CoA => TG(i-21:0/a-17:0/i-19:0) + Coenzyme A; enzyme: Diacylglycerol O-acyltransferase

## Proteins
Glycerol-3-phosphate dehydrogenase [NAD(+)], cytoplasmic (GPD1, Q5EA88)

## Metabolites
Anteisoheptadecanoyl-CoA; Coenzyme A; DG(i-21:0/a-17:0/0:0); Dihydroxyacetone phosphate; Glycerol 3-phosphate; Hydrogen Ion; Isoheneicosanoyl-CoA; Isononadecanoyl-CoA; LysoPA(i-21:0/0:0); NAD; NADH; PA(i-21:0/a-17:0); Phosphate; TG(i-21:0/a-17:0/i-19:0); Water